AGORA2 Cutibacterium acnes HL002PA1: Vitamin B12 metabolism
Organism: Cutibacterium acnes HL002PA1
28 reactions and 29 genes.

reaction | equation | compartment | EC | gene rule | PMID
Cobinamide adenyltransferase | ATP + Cobinamide + proton <=> Adenosyl cobinamide + triphosphate(5-) | cytosol | 2.5.1.17 | HMPREF9613_RS07385 | -
Adenosyl cobinamide kinase | Adenosyl cobinamide + ATP => Adenosyl cobinamide phosphate + ADP + proton | cytosol | 2.7.1.156 | WP_002519768.1 or HMPREF9613_RS09570 or HMPREF9613_RS09580 | -
Adenosyl cobinamide phosphate guanyltransferase | Adenosyl cobinamide phosphate + GTP + proton => Adenosine-GDP-cobinamide + Diphosphate | cytosol | 2.7.1.156 | 765115.3.796_35.peg | -
Adenosylcobalamin 5-phosphate synthase | Adenosine-GDP-cobinamide + N1-(alpha-D-ribosyl)-5,6-dimethylbenzimidazole => Adenosylcobalamin + GMP + proton | cytosol | 3.1.3.73 | 765115.3.797_37.peg | -
Adenosyl cobinamide kinase (GTP) | Adenosyl cobinamide + GTP => Adenosyl cobinamide phosphate + GDP + proton | cytosol | 2.7.1.156 | HMPREF9613_RS09570 or HMPREF9613_RS09580 or WP_002519768.1 | -
precorrin-3B C17-methyltransferase | S-Adenosyl-L-methionine + cobalt-precorrin 3 => S-Adenosyl-L-homocysteine + cobalt-precorrin 4 | cytosol | 2.1.1.131 | 765115.3.777_9.peg | -
S adenosyl L methionine precorrin 1 C methyltransferase | S-Adenosyl-L-methionine + Precorrin 1 <=> S-Adenosyl-L-homocysteine + dihydrosirohydrochlorin | cytosol | - | HMPREF9613_RS07375 or HMPREF9613_RS07905 or HMPREF9613_RS07450 | -
S adenosyl L methionine uroporphyrinogen III C methyltransferase | S-Adenosyl-L-methionine + Uroporphyrinogen III <=> S-Adenosyl-L-homocysteine + proton + Precorrin 1 | cytosol | - | HMPREF9613_RS07450 or HMPREF9613_RS07375 or HMPREF9613_RS07905 | -
precorrin-2 C20-methyltransferase | S-Adenosyl-L-methionine + dihydrosirohydrochlorin => S-Adenosyl-L-homocysteine + proton + Precorrin 3 A | cytosol | 2.1.1.130 | 765115.3.775.peg | -
sirohydrochlorin dehydrogenase (NAD) | dihydrosirohydrochlorin + Nicotinamide adenine dinucleotide => proton + Nicotinamide adenine dinucleotide - reduced + sirohydrochlorin | cytosol | 1.3.1.76, 2.1.1.107 | 765115.3.683_2.peg or 765115.3.778_1_2.peg or 765115.3.778_1_2.peg or 765115.3.794_2.peg | -
sirohydrochlorin ferrochelatase | Fe2+ + sirohydrochlorin => 3 proton + Siroheme | cytosol | 2.1.1.107, 1.3.1.76, 4.99.1.4 | - | -
precorrin-6A reductase | cobalt-precorrin 6 + proton + Nicotinamide adenine dinucleotide phosphate - reduced => cobalt-dihydro-precorrin 6 + Nicotinamide adenine dinucleotide phosphate | cytosol | 1.3.1.54 | 765115.3.795_15.peg | -
precorrin-6Y C5,15-methyltransferase (decarboxylating) | 2 S-Adenosyl-L-methionine + cobalt-dihydro-precorrin 6 => 2 S-Adenosyl-L-homocysteine + Carbon dioxide + cobalt-precorrin 8 + proton | cytosol | 2.1.1.132 | 765115.3.791_21.peg | -
precorrin-8X methylmutase | cobalt-precorrin 8 <=> Cobyrinate | cytosol | 5.4.1.2 | 765115.3.785_24.peg | -
Cob(II)yrinate a,c-diamide synthase (glutamine-hydrolysing) | 2 ATP + Cobyrinate + 2 L-glutamine + Water => 2 ADP + Cob(II)yrinate a,c diamide + 2 L-glutamate + proton + Diphosphate | cytosol | 6.3.1.- | 765115.3.793_27.peg | -
cob(II)yrinic acid a,c-diamide reductase | 2 Cob(II)yrinate a,c diamide + Nicotinamide adenine dinucleotide - reduced => 2 Cob(I)yrinate a,c diamide + proton + Nicotinamide adenine dinucleotide | cytosol | 1.16.8.1 | HMPREF9613_RS04425 | -
cob(I)yrinic acid a,c-diamide adenosyltransferase | ATP + Cob(I)yrinate a,c diamide + proton => Adenosyl cobyrinate diamide + triphosphate(5-) | cytosol | 2.5.1.17 | 765115.3.1743_31.peg or 765115.3.792_31.peg | -
adenosylcobyric acid synthase (glutamine-hydrolysing) | Adenosyl cobyrinate diamide + 4 ATP + 4 L-glutamine + 4 Water => adenosyl-cobyric acid + 4 ADP + 4 L-glutamate + 4 proton + 4 hydrogenphosphate | cytosol | 6.3.5.10 | 765115.3.774.peg | -
adenosylcobinamide-phosphate synthase | adenosyl-cobyric acid + D-1-Aminopropan-2-ol O-phosphate + ATP => Adenosyl cobinamide phosphate + ADP + proton + hydrogenphosphate | cytosol | 6.3.1.10 | 765115.3.773_33.peg | -
Oxygen Independent coproporphyrinogen-III oxidase | 2 S-Adenosyl-L-methionine + Coproporphyrinogen III => 2 Carbon dioxide + 2 5-Deoxyadenosine + 2 L-methionine + Protoporphyrinogen IX | cytosol | 1.3.99.22 | - | -
precorrin-3B C17-methyltransferase | S-Adenosyl-L-methionine + Precorrin 3B => S-Adenosyl-L-homocysteine + 3 proton + Precorrin 4 | cytosol | 2.1.1.131 | 765115.3.777_9.peg | -
precorrin-4 C11-methyltransferase | S-Adenosyl-L-methionine + Precorrin 4 => S-Adenosyl-L-homocysteine + proton + Precorrin 5 | cytosol | 2.1.1.133 | 765115.3.776.peg | -
Precorrin 5 <=> Precorrin 6X | S-Adenosyl-L-methionine + Water + Precorrin 5 => Acetate + S-Adenosyl-L-homocysteine + proton + Precorrin 6A | cytosol | 2.1.1.152 | 765115.3.69.peg | -
precorrin-6A reductase | proton + Nicotinamide adenine dinucleotide phosphate - reduced + Precorrin 6A => Nicotinamide adenine dinucleotide phosphate + Precorrin 6B | cytosol | 1.3.1.54 | 765115.3.795_15.peg | -
precorrin-8X methylmutase | proton + Precorrin 8 => Hydrogenobyrinate | cytosol | 5.4.1.2 | 765115.3.785_24.peg | -
Hydrogenobyrinate  <=> Hydrogenobyrinate a,c diamide | 2 ATP + 2 L-glutamine + Water + Hydrogenobyrinate => 2 ADP + 2 L-glutamate + proton + Hydrogenobyrinate a,c diamide + Diphosphate | cytosol | 6.3.5.9, 6.3.5.11 | 765115.3.793_27.peg | -
cobaltochelatase | ATP + Co2+ + Water + Hydrogenobyrinate a,c diamide => ADP + Cob(II)yrinate a,c diamide + 3 proton + hydrogenphosphate | cytosol | 6.6.1.2 | 765115.3.1285_48_47.peg or 765115.3.1285_48_47.peg or 765115.3.1286_48_47.peg or 765115.3.1286_48_47.peg or 765115.3.462_48.peg or 765115.3.463_48_47.peg or 765115.3.463_48_47.peg | -
alpha-ribazole 5-phosphate phosphatase | N1-(5-Phospho-alpha-D-ribosyl)-5,6-dimethylbenzimidazole + Water => hydrogenphosphate + N1-(alpha-D-ribosyl)-5,6-dimethylbenzimidazole | cytosol | 3.1.3.- | - | -